One subsystem of Lactobacillus plantarum strain E2C2 (Tjmoutinho/Lactobacillus), a genome-scale metabolic model of Lactiplantibacillus plantarum: 3 reactions and 2 genes.
The model file names no subsystems; reactions are grouped by the subsystem or pathway that their identifiers have in BiGG, VMH, KEGG or MetaCyc, so a group may be only a fragment of its pathway.

reaction | equation | compartment | EC | gene rule | PMID
(S)-malate hydro-lyase (fumarate-forming) | L-Malate <=> H2O + Fumarate | cytosol | 4.2.1.2 | 1590_._193_._peg_._2164 | -
3-Carboxy-1-hydroxypropyl-ThPP:lipoamde | Lipoamide + 3-Carboxy-1-hydroxypropyl-ThPP <=> TPP + S-Succinyldihydrolipoamide | cytosol | 1.2.4.2 | 1590_._193_._peg_._1988 | -
2-Oxoglutarate:Thiamin diphosphate 2-oxidoreductase(decarboxylating | 2-Oxoglutarate + TPP + H+ => CO2 + 3-Carboxy-1-hydroxypropyl-ThPP | cytosol | 1.2.4.2 | 1590_._193_._peg_._1988 | -

Genes: 1590_._193_._peg_._1988, 1590_._193_._peg_._2164

Subsystem: Citrate cycle (TCA cycle)